Pathway: Amino sugar and nucleotide sugar metabolism - Pandoraea pnomenusa DSM 16536
KEGG pathway ppnm00520
Organism: Pandoraea pnomenusa DSM 16536 (Prokaryotes > Bacteria > Betaproteobacteria > Pandoraea)
Derived from the reference map by orthology, which does not show that the pathway is active here.
Class: Metabolism > Glycan biosynthesis and metabolism

UDP-MurNAc biosynthesis, Fru-6P => UDP-MurNAc (module M00995, complete in this genome):
1) D-Fructose 6-phosphate => D-Glucosamine 6-phosphate. L-Glutamine + D-Fructose 6-phosphate <=> L-Glutamate + D-Glucosamine 6-phosphate (R00768, EC 2.6.1.16). Catalysed by glutamine---fructose-6-phosphate transaminase (isomerizing): LV28_11930, LV28_15910, LV28_22525.
2) D-Glucosamine 6-phosphate <=> alpha-D-Glucosamine 1-phosphate. alpha-D-Glucosamine 1-phosphate <=> D-Glucosamine 6-phosphate (R02060, EC 5.4.2.10). Catalysed by phosphoglucosamine mutase: glmM (LV28_06125).
3) alpha-D-Glucosamine 1-phosphate => N-Acetyl-alpha-D-glucosamine 1-phosphate. Acetyl-CoA + alpha-D-Glucosamine 1-phosphate <=> CoA + N-Acetyl-alpha-D-glucosamine 1-phosphate (R05332, EC 2.3.1.157). Catalysed by bifunctional UDP-N-acetylglucosamine pyrophosphorylase / glucosamine-1-phosphate N-acetyltransferase: glmU (LV28_15905).
4) N-Acetyl-alpha-D-glucosamine 1-phosphate => UDP-N-acetyl-alpha-D-glucosamine. UTP + N-Acetyl-alpha-D-glucosamine 1-phosphate <=> Diphosphate + UDP-N-acetyl-alpha-D-glucosamine (R00416, EC 2.7.7.23). Catalysed by bifunctional UDP-N-acetylglucosamine pyrophosphorylase / glucosamine-1-phosphate N-acetyltransferase: glmU.
5) UDP-N-acetyl-alpha-D-glucosamine => UDP-N-acetyl-3-(1-carboxyvinyl)-D-glucosamine. Phosphoenolpyruvate + UDP-N-acetyl-alpha-D-glucosamine <=> UDP-N-acetyl-3-(1-carboxyvinyl)-D-glucosamine + Orthophosphate (R00660, EC 2.5.1.7). Catalysed by UDP-N-acetylglucosamine 1-carboxyvinyltransferase: LV28_10130, LV28_12560.
6) UDP-N-acetyl-3-(1-carboxyvinyl)-D-glucosamine => UDP-N-acetylmuramate. UDP-N-acetylmuramate + NAD+ <=> UDP-N-acetyl-3-(1-carboxyvinyl)-D-glucosamine + NADH + H+ (R03191, EC 1.3.1.98). Catalysed by UDP-N-acetylmuramate dehydrogenase: LV28_09100. Alternatively: UDP-N-acetylmuramate + NADP+ <=> UDP-N-acetyl-3-(1-carboxyvinyl)-D-glucosamine + NADPH + H+ (R03192, EC 1.3.1.98). Catalysed by UDP-N-acetylmuramate dehydrogenase: LV28_09100.

UDP-MurNAc biosynthesis, anhMurNAc => UDP-MurNAc (module M00996, complete in this genome):
1) 1,6-Anhydro-N-acetyl-beta-muramate => N-Acetylmuramic acid 6-phosphate. ATP + 1,6-Anhydro-N-acetyl-beta-muramate + H2O <=> ADP + N-Acetylmuramic acid 6-phosphate (R12755, EC 2.7.1.170). Catalysed by anhydro-N-acetylmuramic acid kinase: LV28_18455.
2) N-Acetylmuramic acid 6-phosphate => N-Acetylmuramate. N-Acetylmuramic acid 6-phosphate + H2O <=> N-Acetylmuramate + Orthophosphate (R11785, EC 3.1.3.105). Catalysed by N-acetyl-D-muramate 6-phosphate phosphatase: LV28_22925.
3) N-Acetylmuramate => N-Acetylmuramic acid alpha-1-phosphate. N-Acetylmuramate + ATP <=> N-Acetylmuramic acid alpha-1-phosphate + ADP (R11024, EC 2.7.1.221). Catalysed by N-acetylmuramate 1-kinase: LV28_10955.
4) N-Acetylmuramic acid alpha-1-phosphate => UDP-N-acetylmuramate. N-Acetylmuramic acid alpha-1-phosphate + UTP <=> UDP-N-acetylmuramate + Diphosphate (R11025, EC 2.7.7.99). Catalysed by N-acetyl-alpha-D-muramate 1-phosphate uridylyltransferase: LV28_10960.

UDP-Glc biosynthesis, Glc => UDP-Glc (module M00549, complete in this genome):
1) alpha-D-Glucose => alpha-D-Glucose 6-phosphate. ATP + alpha-D-Glucose <=> ADP + alpha-D-Glucose 6-phosphate (R01786, EC 2.7.1.2). Catalysed by glucokinase: LV28_20410.
2) alpha-D-Glucose 6-phosphate <=> D-Glucose 1-phosphate. D-Glucose 1-phosphate <=> alpha-D-Glucose 6-phosphate (R00959, EC 5.4.2.2). Catalysed by phosphomannomutase / phosphoglucomutase: LV28_10515.
3) D-Glucose 1-phosphate <=> UDP-glucose. UTP + D-Glucose 1-phosphate <=> Diphosphate + UDP-glucose (R00289, EC 2.7.7.9). Catalysed by UTP--glucose-1-phosphate uridylyltransferase: LV28_05690.

Further reactions:
UDP-glucose => UDP-glucuronate. UDP-glucose + H2O + 2 NAD+ <=> UDP-glucuronate + 2 NADH + 2 H+ (R00286, EC 1.1.1.22). Catalysed by UDPglucose 6-dehydrogenase: LV28_20910.
D-Mannose 6-phosphate <=> D-Mannose 1-phosphate (R01818, EC 5.4.2.8). Catalysed by phosphomannomutase / phosphoglucomutase: LV28_10515.
UDP-glucose <=> UDP-alpha-D-galactose (R00291, EC 5.1.3.2). Catalysed by UDP-glucose 4-epimerase: LV28_11935, LV28_12115.
N-Acetyl-D-glucosamine => N-Acetyl-alpha-D-glucosamine 1-phosphate. N-Acetyl-D-glucosamine + ATP <=> N-Acetyl-alpha-D-glucosamine 1-phosphate + ADP (R08968, EC 2.7.1.162, 2.7.1.-). Catalysed by N-acetylmuramate 1-kinase: LV28_10955.
Chitobiose => N-Acetyl-D-glucosamine. Chitobiose + H2O <=> 2 N-Acetyl-D-glucosamine (R00022, EC 3.2.1.52). Catalysed by beta-N-acetylhexosaminidase: LV28_09790.
alpha-D-Glucose 6-phosphate <=> beta-D-Fructose 6-phosphate (R02740, EC 5.3.1.9). Catalysed by glucose-6-phosphate isomerase: LV28_03465.
alpha-D-Glucose 6-phosphate <=> D-Fructose 6-phosphate (R13199, EC 5.3.1.9). Catalysed by glucose-6-phosphate isomerase: LV28_03465.
D-Glucose 1-phosphate => dTDP-glucose. dTTP + D-Glucose 1-phosphate <=> Diphosphate + dTDP-glucose (R02328, EC 2.7.7.24). Catalysed by glucose-1-phosphate thymidylyltransferase: LV28_08490.
D-Mannose => D-Mannose 6-phosphate. Protein N(pi)-phospho-L-histidine + D-Mannose <=> Protein histidine + D-Mannose 6-phosphate (R02630, EC 2.7.1.191). Catalysed by mannose PTS system EIIA component: LV28_16750.
D-Fructose => D-Fructose 6-phosphate. ATP + D-Fructose <=> ADP + D-Fructose 6-phosphate (R00760, EC 2.7.1.4). Catalysed by fructokinase: LV28_20150.

Modules complete in this genome:
UDP-Glc biosynthesis, Glc => UDP-Glc (M00549)
UDP-GlcNAc biosynthesis, prokaryotes, Fru-6P => UDP-GlcNAc (M00909)
UDP-MurNAc biosynthesis, Fru-6P => UDP-MurNAc (M00995)
UDP-MurNAc biosynthesis, anhMurNAc => UDP-MurNAc (M00996)
